metaCycRxns (SysBioChalmers/RAVEN): folate transformations II
Organism: an organism or community that the file does not name
11 reactions.

- Glycine + NAD + H4PteGlun <=> NH3 + CO2 + (-)CH2H4folate + NADH. glycine synthase, no gene assigned.
- (-)CH2H4folate + NADP <=> 5-10-METHENYL-THF-GLU-N + NADPH. 5,10-methylenetetrahydrofolate:NADP+ oxidoreductase (EC 1.5.1.5), no gene assigned.
- 5-10-METHENYL-THF-GLU-N + H2O <=> FORMYL-THF-GLU-N + H+. 5,10-Methenyltetrahydrofolate 5-hydrolase(decyclizing) (EC 3.5.4.9), no gene assigned.
- ATP + Formate + H4PteGlun <=> ADP + FORMYL-THF-GLU-N + Phosphate. Formate:tetrahydrofolate ligase (ADP-forming) (EC 6.3.4.3), no gene assigned.
- 5-10-METHENYL-THF-GLU-N + H2O => N5-Formyl-THF-Glu-N + H+. S-Aminomethyldihydrolipoylprotein:(6S)-tetrahydrofolate, no gene assigned.
- ATP + N5-Formyl-THF-Glu-N => 5-10-METHENYL-THF-GLU-N + ADP + Phosphate. 5-Formyltetrahydrofolate cyclo-ligase (ADP-forming) (EC 6.3.3.2), no gene assigned.
- (-)CH2H4folate + NADH + H+ => 5-METHYL-THF-GLU-N + NAD. 5-methyltetrahydrofolate:NAD+ oxidoreductase (EC 1.5.1.20), no gene assigned.
- 5-METHYL-THF-GLU-N + Homocysteine => L-Methionine + H4PteGlun. 5-Methyltetrahydrofolate:L-homocysteine S-methyltransferase (EC 2.1.1.13), no gene assigned.
- L-Serine + H4PteGlun <=> Glycine + (-)CH2H4folate + H2O. 5,10-Methylenetetrahydrofolate:glycine hydroxymethyltransferase (EC 2.1.2.1), no gene assigned.
- dUMP + (-)CH2H4folate => DIHYDROFOLATE-GLU-N + dTMP. 5,10-Methylenetetrahydrofolate:dUMP C-methyltransferase (EC 2.1.1.45), no gene assigned.
- DIHYDROFOLATE-GLU-N + NADPH + H+ => NADP + H4PteGlun. 5,6,7,8-Tetrahydrofolate:NADP+ oxidoreductase (EC 1.5.1.3), no gene assigned.